Riboflavin metabolism in an organism or community that the file does not name
Subsystem of SRR9206317.asm1 (Gibbons-Lab/2021_microbiome_course_data), a genome-scale metabolic model of an organism or community that the file does not name. It holds 3 reactions and 4 genes.
The model file names no subsystems; reactions are grouped by the subsystem or pathway that their identifiers have in BiGG, VMH, KEGG or MetaCyc, so a group may be only a fragment of its pathway.

1. Acid phosphatase (FMN), EC 3.1.3.102, 3.1.3.2
   FMN C17H19N4O9P + H2O → Phosphate + Riboflavin C17H20N4O6  (cytosol)
   Genes: k141_38_299 or k141_43_55

2. GTP cyclohydrolase II
   GTP + 3 H2O → 2 5 Diamino 6 hydroxy 4 5 phosphoribosylamino pyrimidine + Formate + 2 H+ + Diphosphate  (cytosol)
   Genes: k141_59_145

3. Diaminohydroxyphosphoribosylaminopyrimidine deaminase
   2 5 Diamino 6 hydroxy 4 5 phosphoribosylamino pyrimidine + H2O + H+ → 5-Amino-6-(5'-phosphoribosylamino)uracil + Ammonium  (cytosol)
   Genes: k141_54_35